Cardiolipin Biosynthesis CL(18:1(9Z)/18:1(11Z)/20:4(5Z,8Z,11Z,14Z)/22:6(4Z,7Z,10Z,13Z,16Z,19Z)) (SMP0079208, PW080224)

Organism: Bos taurus
Category: Metabolic
Propagated by homology from PW029887

Reactions
1. NADH + Dihydroxyacetone phosphate + Hydrogen Ion => NAD + Glycerol 3-phosphate; catalysed by Glycerol-3-phosphate dehydrogenase [NAD(+)], cytoplasmic (GPD1)
2. Oleoyl-CoA + Glycerol 3-phosphate => Coenzyme A + LPA(18:1(9Z)/0:0); catalysed by Dihydroxyacetone phosphate acyltransferase (GNPAT)
3. LPA(18:1(9Z)/0:0) + cis-Vaccenoyl-CoA => Coenzyme A + PA(18:1(9Z)/18:1(11Z)); catalysed by 1-acyl-sn-glycerol-3-phosphate acyltransferase delta (AGPAT4)
4. Transport: PA(18:1(9Z)/18:1(11Z)) [Mitochondrial Outer Membrane] => PA(18:1(9Z)/18:1(11Z)) [Mitochondrial Inner Membrane]
5. Cytidine triphosphate + PA(18:1(9Z)/18:1(11Z)) => CDP-DG(18:1(9Z)/18:1(11Z)) + Pyrophosphate; catalysed by Phosphatidate cytidylyltransferase 2 (CDS2); EC 2.7.7.41
6. CDP-DG(18:1(9Z)/18:1(11Z)) + Glycerol 3-phosphate => Cytidine monophosphate + PGP(18:1(9Z)/18:1(11Z)); catalysed by CDP-diacylglycerol--glycerol-3-phosphate 3-phosphatidyltransferase, mitochondrial (PGS1); EC 2.7.8.5
7. Water + PGP(18:1(9Z)/18:1(11Z)) => PG(18:1(9Z)/18:1(11Z)) + Phosphate; catalysed by Protein tyrosine phosphatase, mitochondrial 1 (PTPMT1)
8. CDP-DG(20:4(5Z,8Z,11Z,14Z)/22:6(4Z,7Z,10Z,13Z,16Z,19Z)) + PG(18:1(9Z)/18:1(11Z)) => Cytidine monophosphate + CL(18:1(9Z)/18:1(11Z)/20:4(5Z,8Z,11Z,14Z)/22:6(4Z,7Z,10Z,13Z,16Z,19Z)); catalysed by CRLS1 protein (CRLS1)

Linked pathways
Glycolysis via Dihydroxyacetone phosphate

Proteins
Glycerol-3-phosphate dehydrogenase [NAD(+)], cytoplasmic (GPD1, Q5EA88); Phosphatidate cytidylyltransferase 2 (CDS2, A0JNC1); Dihydroxyacetone phosphate acyltransferase (GNPAT, A4IF87); CDP-diacylglycerol--glycerol-3-phosphate 3-phosphatidyltransferase, mitochondrial (PGS1, Q2KJ28); CRLS1 protein (CRLS1, A5PJS7); Protein tyrosine phosphatase, mitochondrial 1 (PTPMT1, Q2NKZ7); 1-acyl-sn-glycerol-3-phosphate acyltransferase delta (AGPAT4, Q5E9R2)

Metabolites
CDP-DG(18:1(9Z)/18:1(11Z)); CDP-DG(20:4(5Z,8Z,11Z,14Z)/22:6(4Z,7Z,10Z,13Z,16Z,19Z)); CL(18:1(9Z)/18:1(11Z)/20:4(5Z,8Z,11Z,14Z)/22:6(4Z,7Z,10Z,13Z,16Z,19Z)); Coenzyme A; Cytidine monophosphate; Cytidine triphosphate; Dihydroxyacetone phosphate; Glycerol 3-phosphate; Hydrogen Ion; LPA(18:1(9Z)/0:0); NAD; NADH; Oleoyl-CoA; PA(18:1(9Z)/18:1(11Z)); PG(18:1(9Z)/18:1(11Z)); PGP(18:1(9Z)/18:1(11Z)); Phosphate; Pyrophosphate; Water; cis-Vaccenoyl-CoA

Summary
Cardiolipin (CL) is an important component of the inner mitochondrial membrane where it constitutes about 20% of the total lipid composition. It is essential for the optimal function of numerous enzymes that are involved in mitochondrial energy metabolism. (Wikipedia) Cardiolipin biosynthesis occurs mainly in the mitochondria, but there also exists an alternative synthesis route for CDP-diacylglycerol that takes place in the endoplasmic reticulum. This second route may supplement this pathway. All membrane-localized enzymes are coloured dark green in the image. First, dihydroxyacetone phosphate (or glycerone phosphate) from glycolysis is used by the cytosolic enzyme glycerol-3-phosphate dehydrogenase [NAD(+)] to synthesize sn-glycerol 3-phosphate. Second, the mitochondrial outer membrane enzyme glycerol-3-phosphate acyltransferase esterifies an acyl-group to the sn-1 position of sn-glycerol 3-phosphate to form 1-acyl-sn-glycerol 3-phosphate (lysophosphatidic acid or LPA). Third, the enzyme 1-acyl-sn-glycerol-3-phosphate acyltransferase converts LPA into phosphatidic acid (PA or 1,2-diacyl-sn-glycerol 3-phosphate) by esterifying an acyl-group to the sn-2 position of the glycerol backbone. PA is then transferred to the inner mitochondrial membrane to continue cardiolipin synthesis. Fourth, magnesium-dependent phosphatidate cytidylyltransferase catalyzes the conversion of PA into CDP-diacylglycerol. Fifth, CDP-diacylglycerol--glycerol-3-phosphate 3-phosphatidyltransferase synthesizes phosphatidylglycerophosphate (PGP). Sixth, phosphatidylglycerophosphatase and protein-tyrosine phosphatase dephosphorylates PGP to form phosphatidylglycerol (PG). Last, cardiolipin synthase catalyzes the synthesis of cardiolipin by transferring a phosphatidyl group from a second CDP-diacylglycerol to PG. It requires a divalent metal cation cofactor.

References
PMID 22409430